Path2Models BMID000000141630: Inositol phosphate metabolism
Organism: Salmonella enterica subsp. enterica serovar Typhi str. P-stx-12
5 reactions and 5 genes.
The model assigns no subsystems; reactions are grouped by the KEGG pathway of their KEGG reaction, so a group may be only a fragment of its pathway. Arrows are two-way because the pipeline did not curate directions.

reaction | equation | compartment | EC | gene rule | PMID
D-glyceraldehyde-3-phosphate aldose-ketose-isomerase | glycerone phosphate <=> D-glyceraldehyde 3-phosphate | intracellular | 5.3.1.1 | STBHUCCB_37190 or MetaCyc_GH9O_5045_MONOMER | -
1D-myo-Inositol 4-phosphate phosphohydrolase | H2O + 1D-myo-inositol 4-phosphate(2-) <=> myo-inositol + phosphate | intracellular | 3.1.3.25 | STBHUCCB_3340 | -
1D-myo-Inositol 3-phosphate phosphohydrolase | H2O + 1D-myo-inositol 3-phosphate(2-) <=> myo-inositol + phosphate | intracellular | 3.1.3.25 | STBHUCCB_3340 or MetaCyc_GH9O_383_MONOMER | -
1D-myo-Inositol 1-phosphate phosphohydrolase | H2O + 1D-myo-inositol 1-phosphate(2-) <=> myo-inositol + phosphate | intracellular | 3.1.3.25 | STBHUCCB_3340 or MetaCyc_GH9O_383_MONOMER or MetaCyc_GH9O_2429_MONOMER | -
1D-myo-inositol-3-phosphate lyase (isomerizing) | beta-D-glucose 6-phosphate(2-) <=> 1D-myo-inositol 3-phosphate(2-) | intracellular | 5.5.1.4 | - | -

Genes: STBHUCCB_37190, MetaCyc_GH9O_5045_MONOMER, STBHUCCB_3340, MetaCyc_GH9O_383_MONOMER, MetaCyc_GH9O_2429_MONOMER